A KEGG organism pathway
Organism: Acinetobacter nosocomialis (Prokaryotes > Bacteria > other Gammaproteobacteria > Acinetobacter) (part 1 of 8)
Genes are placed on KEGG's reference pathway by orthology. The organism may not use every step.

Reaction sequence 1
Step 1: Acetyl-[acyl-carrier protein] + Malonyl-[acyl-carrier protein] <=> Acetoacetyl-[acp]. Acetyl-[acyl-carrier protein] + Malonyl-[acyl-carrier protein] <=> Acetoacetyl-[acp] + CO2 + Acyl-carrier protein (R04355, EC 2.3.1.41). Catalysed by 3-oxoacyl-[acyl-carrier-protein] synthase I: RR32_13890, RR32_17625.
Step 2: Acetoacetyl-[acp] <=> (3R)-3-Hydroxybutanoyl-[acyl-carrier protein]. (3R)-3-Hydroxybutanoyl-[acyl-carrier protein] + NADP+ <=> Acetoacetyl-[acp] + NADPH + H+ (R04533, EC 1.1.1.100). Catalysed by 3-oxoacyl-[acyl-carrier protein] reductase: fabG (RR32_07605), RR32_08555, RR32_10870, RR32_11895, RR32_14105.
Step 3: (3R)-3-Hydroxybutanoyl-[acyl-carrier protein] <=> But-2-enoyl-[acyl-carrier protein]. (3R)-3-Hydroxybutanoyl-[acyl-carrier protein] <=> But-2-enoyl-[acyl-carrier protein] + H2O (R04428, EC 4.2.1.59). Catalysed by 3-hydroxyacyl-[acyl-carrier-protein] dehydratase: RR32_07985.
Step 4: But-2-enoyl-[acyl-carrier protein] <=> Butyryl-[acp]. Butyryl-[acp] + NAD+ <=> But-2-enoyl-[acyl-carrier protein] + NADH + H+ (R04429, EC 1.3.1.9). Catalysed by enoyl-[acyl-carrier protein] reductase I: RR32_15475. Alternatively: Butyryl-[acp] + NADP+ <=> But-2-enoyl-[acyl-carrier protein] + NADPH + H+ (R04430, EC 1.3.1.10). Catalysed by enoyl-[acyl-carrier protein] reductase I: RR32_15475.
Step 5: Butyryl-[acp] + Malonyl-[acyl-carrier protein] <=> 3-Oxohexanoyl-[acp]. Butyryl-[acp] + Malonyl-[acyl-carrier protein] <=> 3-Oxohexanoyl-[acp] + CO2 + Acyl-carrier protein (R04952, EC 2.3.1.41). Catalysed by 3-oxoacyl-[acyl-carrier-protein] synthase I: RR32_13890, RR32_17625.
Step 6: 3-Oxohexanoyl-[acp] <=> (3R)-3-Hydroxyhexanoyl-[acyl-carrier protein]. (3R)-3-Hydroxyhexanoyl-[acyl-carrier protein] + NADP+ <=> 3-Oxohexanoyl-[acp] + NADPH + H+ (R04953, EC 1.1.1.100). Catalysed by 3-oxoacyl-[acyl-carrier protein] reductase: fabG, RR32_08555, RR32_10870, RR32_11895, RR32_14105.
Step 7: (3R)-3-Hydroxyhexanoyl-[acyl-carrier protein] <=> trans-Hex-2-enoyl-[acp]. (3R)-3-Hydroxyhexanoyl-[acyl-carrier protein] <=> trans-Hex-2-enoyl-[acp] + H2O (R04954, EC 4.2.1.59). Catalysed by 3-hydroxyacyl-[acyl-carrier-protein] dehydratase: RR32_07985.
Step 8: trans-Hex-2-enoyl-[acp] <=> Hexanoyl-[acp]. Hexanoyl-[acp] + NAD+ <=> trans-Hex-2-enoyl-[acp] + NADH + H+ (R04955, EC 1.3.1.9). Catalysed by enoyl-[acyl-carrier protein] reductase I: RR32_15475. Alternatively: Hexanoyl-[acp] + NADP+ <=> trans-Hex-2-enoyl-[acp] + NADPH + H+ (R04956, EC 1.3.1.10). Catalysed by enoyl-[acyl-carrier protein] reductase I: RR32_15475.
Step 9: Hexanoyl-[acp] + Malonyl-[acyl-carrier protein] <=> 3-Oxooctanoyl-[acp]. Hexanoyl-[acp] + Malonyl-[acyl-carrier protein] <=> 3-Oxooctanoyl-[acp] + CO2 + Acyl-carrier protein (R04957, EC 2.3.1.41). Catalysed by 3-oxoacyl-[acyl-carrier-protein] synthase I: RR32_13890, RR32_17625.
Step 10: 3-Oxooctanoyl-[acp] <=> (3R)-3-Hydroxyoctanoyl-[acyl-carrier protein]. (3R)-3-Hydroxyoctanoyl-[acyl-carrier protein] + NADP+ <=> 3-Oxooctanoyl-[acp] + NADPH + H+ (R04536, EC 1.1.1.100). Catalysed by 3-oxoacyl-[acyl-carrier protein] reductase: fabG, RR32_08555, RR32_10870, RR32_11895, RR32_14105.
Step 11: (3R)-3-Hydroxyoctanoyl-[acyl-carrier protein] <=> trans-Oct-2-enoyl-[acp]. (3R)-3-Hydroxyoctanoyl-[acyl-carrier protein] <=> trans-Oct-2-enoyl-[acp] + H2O (R04537, EC 4.2.1.59). Catalysed by 3-hydroxyacyl-[acyl-carrier-protein] dehydratase: RR32_07985.
Step 12: trans-Oct-2-enoyl-[acp] <=> Octanoyl-[acp]. Octanoyl-[acp] + NAD+ <=> trans-Oct-2-enoyl-[acp] + NADH + H+ (R04958, EC 1.3.1.9). Catalysed by enoyl-[acyl-carrier protein] reductase I: RR32_15475. Alternatively: Octanoyl-[acp] + NADP+ <=> trans-Oct-2-enoyl-[acp] + NADPH + H+ (R04959, EC 1.3.1.10). Catalysed by enoyl-[acyl-carrier protein] reductase I: RR32_15475.
Step 13: Octanoyl-[acp] + Malonyl-[acyl-carrier protein] <=> 3-Oxodecanoyl-[acp]. Octanoyl-[acp] + Malonyl-[acyl-carrier protein] <=> 3-Oxodecanoyl-[acp] + CO2 + Acyl-carrier protein (R04960, EC 2.3.1.41). Catalysed by 3-oxoacyl-[acyl-carrier-protein] synthase I: RR32_13890, RR32_17625.
Step 14: 3-Oxodecanoyl-[acp] <=> (3R)-3-Hydroxydecanoyl-[acyl-carrier protein]. (3R)-3-Hydroxydecanoyl-[acyl-carrier protein] + NADP+ <=> 3-Oxodecanoyl-[acp] + NADPH (R04534, EC 1.1.1.100). Catalysed by 3-oxoacyl-[acyl-carrier protein] reductase: fabG, RR32_08555, RR32_10870, RR32_11895, RR32_14105.
Step 15: (3R)-3-Hydroxydecanoyl-[acyl-carrier protein] <=> trans-Dec-2-enoyl-[acp]. (3R)-3-Hydroxydecanoyl-[acyl-carrier protein] <=> trans-Dec-2-enoyl-[acp] + H2O (R04535, EC 4.2.1.59). Catalysed by 3-hydroxyacyl-[acyl-carrier-protein] dehydratase: RR32_07985.
Step 16: trans-Dec-2-enoyl-[acp] <=> Decanoyl-[acp]. Decanoyl-[acp] + NAD+ <=> trans-Dec-2-enoyl-[acp] + NADH + H+ (R04961, EC 1.3.1.9). Catalysed by enoyl-[acyl-carrier protein] reductase I: RR32_15475. Alternatively: Decanoyl-[acp] + NADP+ <=> trans-Dec-2-enoyl-[acp] + NADPH + H+ (R04962, EC 1.3.1.10). Catalysed by enoyl-[acyl-carrier protein] reductase I: RR32_15475.
Step 17: Decanoyl-[acp] + Malonyl-[acyl-carrier protein] <=> 3-Oxododecanoyl-[acp]. Decanoyl-[acp] + Malonyl-[acyl-carrier protein] <=> 3-Oxododecanoyl-[acp] + CO2 + Acyl-carrier protein (R04963, EC 2.3.1.41). Catalysed by 3-oxoacyl-[acyl-carrier-protein] synthase I: RR32_13890, RR32_17625.
Step 18: 3-Oxododecanoyl-[acp] <=> (3R)-3-Hydroxydodecanoyl-[acyl-carrier protein]. (3R)-3-Hydroxydodecanoyl-[acyl-carrier protein] + NADP+ <=> 3-Oxododecanoyl-[acp] + NADPH + H+ (R04964, EC 1.1.1.100). Catalysed by 3-oxoacyl-[acyl-carrier protein] reductase: fabG, RR32_08555, RR32_10870, RR32_11895, RR32_14105.
Step 19: (3R)-3-Hydroxydodecanoyl-[acyl-carrier protein] <=> trans-Dodec-2-enoyl-[acp]. (3R)-3-Hydroxydodecanoyl-[acyl-carrier protein] <=> trans-Dodec-2-enoyl-[acp] + H2O (R04965, EC 4.2.1.59). Catalysed by 3-hydroxyacyl-[acyl-carrier-protein] dehydratase: RR32_07985.
Step 20: trans-Dodec-2-enoyl-[acp] <=> Dodecanoyl-[acyl-carrier protein]. Dodecanoyl-[acyl-carrier protein] + NAD+ <=> trans-Dodec-2-enoyl-[acp] + NADH + H+ (R04724, EC 1.3.1.9). Catalysed by enoyl-[acyl-carrier protein] reductase I: RR32_15475. Alternatively: Dodecanoyl-[acyl-carrier protein] + NADP+ <=> trans-Dodec-2-enoyl-[acp] + NADPH + H+ (R04725, EC 1.3.1.10). Catalysed by enoyl-[acyl-carrier protein] reductase I: RR32_15475.
Step 21: Dodecanoyl-[acyl-carrier protein] + Malonyl-[acyl-carrier protein] <=> 3-Oxotetradecanoyl-[acp]. Dodecanoyl-[acyl-carrier protein] + Malonyl-[acyl-carrier protein] <=> 3-Oxotetradecanoyl-[acp] + CO2 + Acyl-carrier protein (R04726, EC 2.3.1.41). Catalysed by 3-oxoacyl-[acyl-carrier-protein] synthase I: RR32_13890, RR32_17625.
Step 22: 3-Oxotetradecanoyl-[acp] <=> (3R)-3-Hydroxytetradecanoyl-[acyl-carrier protein]. (3R)-3-Hydroxytetradecanoyl-[acyl-carrier protein] + NADP+ <=> 3-Oxotetradecanoyl-[acp] + NADPH + H+ (R04566, EC 1.1.1.100). Catalysed by 3-oxoacyl-[acyl-carrier protein] reductase: fabG, RR32_08555, RR32_10870, RR32_11895, RR32_14105.
Step 23: (3R)-3-Hydroxytetradecanoyl-[acyl-carrier protein] <=> trans-Tetradec-2-enoyl-[acp]. (3R)-3-Hydroxytetradecanoyl-[acyl-carrier protein] <=> trans-Tetradec-2-enoyl-[acp] + H2O (R04568, EC 4.2.1.59). Catalysed by 3-hydroxyacyl-[acyl-carrier-protein] dehydratase: RR32_07985.
Step 24: trans-Tetradec-2-enoyl-[acp] <=> Tetradecanoyl-[acp]. Tetradecanoyl-[acp] + NAD+ <=> trans-Tetradec-2-enoyl-[acp] + NADH + H+ (R04966, EC 1.3.1.9). Catalysed by enoyl-[acyl-carrier protein] reductase I: RR32_15475. Alternatively: Tetradecanoyl-[acp] + NADP+ <=> trans-Tetradec-2-enoyl-[acp] + NADPH + H+ (R04967, EC 1.3.1.10). Catalysed by enoyl-[acyl-carrier protein] reductase I: RR32_15475.
Step 25: Tetradecanoyl-[acp] + Malonyl-[acyl-carrier protein] <=> 3-Oxohexadecanoyl-[acp]. Tetradecanoyl-[acp] + Malonyl-[acyl-carrier protein] <=> 3-Oxohexadecanoyl-[acp] + CO2 + Acyl-carrier protein (R04968, EC 2.3.1.41). Catalysed by 3-oxoacyl-[acyl-carrier-protein] synthase I: RR32_13890, RR32_17625.
Step 26: 3-Oxohexadecanoyl-[acp] <=> (3R)-3-Hydroxypalmitoyl-[acyl-carrier protein]. (3R)-3-Hydroxypalmitoyl-[acyl-carrier protein] + NADP+ <=> 3-Oxohexadecanoyl-[acp] + NADPH + H+ (R04543, EC 1.1.1.100). Catalysed by 3-oxoacyl-[acyl-carrier protein] reductase: fabG, RR32_08555, RR32_10870, RR32_11895, RR32_14105.
Step 27: (3R)-3-Hydroxypalmitoyl-[acyl-carrier protein] <=> trans-Hexadec-2-enoyl-[acp]. (3R)-3-Hydroxypalmitoyl-[acyl-carrier protein] <=> trans-Hexadec-2-enoyl-[acp] + H2O (R04544, EC 4.2.1.59). Catalysed by 3-hydroxyacyl-[acyl-carrier-protein] dehydratase: RR32_07985.
Step 28: trans-Hexadec-2-enoyl-[acp] <=> Hexadecanoyl-[acp]. Hexadecanoyl-[acp] + NAD+ <=> trans-Hexadec-2-enoyl-[acp] + NADH + H+ (R04969, EC 1.3.1.9). Catalysed by enoyl-[acyl-carrier protein] reductase I: RR32_15475. Alternatively: Hexadecanoyl-[acp] + NADP+ <=> trans-Hexadec-2-enoyl-[acp] + NADPH + H+ (R04970, EC 1.3.1.10). Catalysed by enoyl-[acyl-carrier protein] reductase I: RR32_15475.

Reaction sequence 2 (genes listed for only part of it)
Step 1: Palmitoyl-CoA <=> trans-Hexadec-2-enoyl-CoA. Palmitoyl-CoA + FAD <=> trans-Hexadec-2-enoyl-CoA + FADH2 (R01279, EC 1.3.8.7, 1.3.8.8, 1.3.99.-). Catalysed by acyl-CoA dehydrogenase: RR32_02555, RR32_08490, RR32_09790, RR32_12630; long-chain-acyl-CoA dehydrogenase: RR32_02325, RR32_06220; acyl-CoA dehydrogenase: RR32_05755.
Step 2: trans-Hexadec-2-enoyl-CoA <=> (S)-3-Hydroxyhexadecanoyl-CoA. (S)-3-Hydroxyhexadecanoyl-CoA <=> trans-Hexadec-2-enoyl-CoA + H2O (R04738, EC 4.2.1.17). Catalysed by enoyl-CoA hydratase: RR32_11140, RR32_11355, RR32_17495; 3-hydroxyacyl-CoA dehydrogenase / enoyl-CoA hydratase / 3-hydroxybutyryl-CoA epimerase: RR32_03115; 3-hydroxyacyl-CoA dehydrogenase / enoyl-CoA hydratase / 3-hydroxybutyryl-CoA epimerase / enoyl-CoA isomerase: fadB (RR32_16545).
Step 3: (S)-3-Hydroxyhexadecanoyl-CoA <=> 3-Oxopalmitoyl-CoA. (S)-3-Hydroxyhexadecanoyl-CoA + NAD+ <=> 3-Oxopalmitoyl-CoA + NADH + H+ (R04737, EC 1.1.1.35). Catalysed by 3-hydroxyacyl-CoA dehydrogenase / enoyl-CoA hydratase / 3-hydroxybutyryl-CoA epimerase: RR32_03115; 3-hydroxyacyl-CoA dehydrogenase / enoyl-CoA hydratase / 3-hydroxybutyryl-CoA epimerase / enoyl-CoA isomerase: fadB.
Step 4: 3-Oxopalmitoyl-CoA <=> Tetradecanoyl-CoA + Acetyl-CoA. Tetradecanoyl-CoA + Acetyl-CoA <=> CoA + 3-Oxopalmitoyl-CoA (R03991, EC 2.3.1.16). Catalysed by acetyl-CoA acyltransferase: fadA (RR32_16550).
Step 5: Tetradecanoyl-CoA <=> trans-Tetradec-2-enoyl-CoA. Tetradecanoyl-CoA + FAD <=> trans-Tetradec-2-enoyl-CoA + FADH2 (R03990, EC 1.3.8.7, 1.3.8.8, 1.3.99.-). Catalysed by acyl-CoA dehydrogenase: RR32_02555, RR32_08490, RR32_09790, RR32_12630; long-chain-acyl-CoA dehydrogenase: RR32_02325, RR32_06220; acyl-CoA dehydrogenase: RR32_05755.
Step 6: trans-Tetradec-2-enoyl-CoA <=> (S)-3-Hydroxytetradecanoyl-CoA. (S)-3-Hydroxytetradecanoyl-CoA <=> trans-Tetradec-2-enoyl-CoA + H2O (R04740, EC 4.2.1.17). Catalysed by enoyl-CoA hydratase: RR32_11140, RR32_11355, RR32_17495; 3-hydroxyacyl-CoA dehydrogenase / enoyl-CoA hydratase / 3-hydroxybutyryl-CoA epimerase: RR32_03115; 3-hydroxyacyl-CoA dehydrogenase / enoyl-CoA hydratase / 3-hydroxybutyryl-CoA epimerase / enoyl-CoA isomerase: fadB.
Step 7: (S)-3-Hydroxytetradecanoyl-CoA <=> 3-Oxotetradecanoyl-CoA. (S)-3-Hydroxytetradecanoyl-CoA + NAD+ <=> 3-Oxotetradecanoyl-CoA + NADH (R04739, EC 1.1.1.35). Catalysed by 3-hydroxyacyl-CoA dehydrogenase / enoyl-CoA hydratase / 3-hydroxybutyryl-CoA epimerase: RR32_03115; 3-hydroxyacyl-CoA dehydrogenase / enoyl-CoA hydratase / 3-hydroxybutyryl-CoA epimerase / enoyl-CoA isomerase: fadB.
Step 8: 3-Oxotetradecanoyl-CoA <=> Lauroyl-CoA + Acetyl-CoA. Lauroyl-CoA + Acetyl-CoA <=> CoA + 3-Oxotetradecanoyl-CoA (R03858, EC 2.3.1.16). Catalysed by acetyl-CoA acyltransferase: fadA.
Step 9: Lauroyl-CoA <=> 2-trans-Dodecenoyl-CoA. Lauroyl-CoA + FAD <=> 2-trans-Dodecenoyl-CoA + FADH2 (R03857, EC 1.3.8.7, 1.3.8.8, 1.3.99.-). Catalysed by acyl-CoA dehydrogenase: RR32_02555, RR32_08490, RR32_09790, RR32_12630; long-chain-acyl-CoA dehydrogenase: RR32_02325, RR32_06220; acyl-CoA dehydrogenase: RR32_05755.
Step 10: 2-trans-Dodecenoyl-CoA <=> (S)-3-Hydroxydodecanoyl-CoA. (S)-3-Hydroxydodecanoyl-CoA <=> 2-trans-Dodecenoyl-CoA + H2O (R04170, EC 4.2.1.17). Catalysed by enoyl-CoA hydratase: RR32_11140, RR32_11355, RR32_17495; 3-hydroxyacyl-CoA dehydrogenase / enoyl-CoA hydratase / 3-hydroxybutyryl-CoA epimerase: RR32_03115; 3-hydroxyacyl-CoA dehydrogenase / enoyl-CoA hydratase / 3-hydroxybutyryl-CoA epimerase / enoyl-CoA isomerase: fadB.
Step 11: (S)-3-Hydroxydodecanoyl-CoA <=> 3-Oxododecanoyl-CoA. (S)-3-Hydroxydodecanoyl-CoA + NAD+ <=> 3-Oxododecanoyl-CoA + NADH + H+ (R04741, EC 1.1.1.35). Catalysed by 3-hydroxyacyl-CoA dehydrogenase / enoyl-CoA hydratase / 3-hydroxybutyryl-CoA epimerase: RR32_03115; 3-hydroxyacyl-CoA dehydrogenase / enoyl-CoA hydratase / 3-hydroxybutyryl-CoA epimerase / enoyl-CoA isomerase: fadB.
Step 12: 3-Oxododecanoyl-CoA <=> Decanoyl-CoA + Acetyl-CoA. Decanoyl-CoA + Acetyl-CoA <=> CoA + 3-Oxododecanoyl-CoA (R04742, EC 2.3.1.16). Catalysed by acetyl-CoA acyltransferase: fadA.
Step 13: Decanoyl-CoA <=> trans-Dec-2-enoyl-CoA. Decanoyl-CoA + FAD <=> trans-Dec-2-enoyl-CoA + FADH2 (R04754, EC 1.3.8.7, 1.3.8.8, 1.3.99.-). Catalysed by acyl-CoA dehydrogenase: RR32_02555, RR32_08490, RR32_09790, RR32_12630; long-chain-acyl-CoA dehydrogenase: RR32_02325, RR32_06220; acyl-CoA dehydrogenase: RR32_05755.
Step 14: trans-Dec-2-enoyl-CoA <=> (S)-Hydroxydecanoyl-CoA. (S)-Hydroxydecanoyl-CoA <=> trans-Dec-2-enoyl-CoA + H2O (R04744, EC 4.2.1.17). Catalysed by enoyl-CoA hydratase: RR32_11140, RR32_11355, RR32_17495; 3-hydroxyacyl-CoA dehydrogenase / enoyl-CoA hydratase / 3-hydroxybutyryl-CoA epimerase: RR32_03115; 3-hydroxyacyl-CoA dehydrogenase / enoyl-CoA hydratase / 3-hydroxybutyryl-CoA epimerase / enoyl-CoA isomerase: fadB.
Step 15: (S)-Hydroxydecanoyl-CoA <=> 3-Oxodecanoyl-CoA. Reaction R04743. No gene is listed for this step.
Step 16: 3-Oxodecanoyl-CoA <=> Octanoyl-CoA + Acetyl-CoA. Octanoyl-CoA + Acetyl-CoA <=> CoA + 3-Oxodecanoyl-CoA (R03778, EC 2.3.1.16). Catalysed by acetyl-CoA acyltransferase: fadA.
Step 17: Octanoyl-CoA <=> trans-Oct-2-enoyl-CoA. Octanoyl-CoA + FAD <=> trans-Oct-2-enoyl-CoA + FADH2 (R03777, EC 1.3.8.7, 1.3.8.8, 1.3.99.-). Catalysed by acyl-CoA dehydrogenase: RR32_02555, RR32_08490, RR32_09790, RR32_12630; long-chain-acyl-CoA dehydrogenase: RR32_02325, RR32_06220; acyl-CoA dehydrogenase: RR32_05755.
Step 18: trans-Oct-2-enoyl-CoA <=> (S)-3-Hydroxyoctanoyl-CoA. (S)-3-Hydroxyoctanoyl-CoA <=> trans-Oct-2-enoyl-CoA + H2O (R04746, EC 4.2.1.17). Catalysed by enoyl-CoA hydratase: RR32_11140, RR32_11355, RR32_17495; 3-hydroxyacyl-CoA dehydrogenase / enoyl-CoA hydratase / 3-hydroxybutyryl-CoA epimerase: RR32_03115; 3-hydroxyacyl-CoA dehydrogenase / enoyl-CoA hydratase / 3-hydroxybutyryl-CoA epimerase / enoyl-CoA isomerase: fadB.
Step 19: (S)-3-Hydroxyoctanoyl-CoA <=> 3-Oxooctanoyl-CoA. (S)-3-Hydroxyoctanoyl-CoA + NAD+ <=> 3-Oxooctanoyl-CoA + NADH + H+ (R04745, EC 1.1.1.35). Catalysed by 3-hydroxyacyl-CoA dehydrogenase / enoyl-CoA hydratase / 3-hydroxybutyryl-CoA epimerase: RR32_03115; 3-hydroxyacyl-CoA dehydrogenase / enoyl-CoA hydratase / 3-hydroxybutyryl-CoA epimerase / enoyl-CoA isomerase: fadB.
Step 20: 3-Oxooctanoyl-CoA <=> Hexanoyl-CoA + Acetyl-CoA. Hexanoyl-CoA + Acetyl-CoA <=> CoA + 3-Oxooctanoyl-CoA (R04747, EC 2.3.1.16). Catalysed by acetyl-CoA acyltransferase: fadA.
Step 21: Hexanoyl-CoA <=> trans-Hex-2-enoyl-CoA. Hexanoyl-CoA + FAD <=> trans-Hex-2-enoyl-CoA + FADH2 (R04751, EC 1.3.8.1, 1.3.8.7, 1.3.8.8, 1.3.99.-). Catalysed by butyryl-CoA dehydrogenase: RR32_17500; acyl-CoA dehydrogenase: RR32_02555, RR32_08490, RR32_09790, RR32_12630; long-chain-acyl-CoA dehydrogenase: RR32_02325, RR32_06220; acyl-CoA dehydrogenase: RR32_05755.
Step 22: trans-Hex-2-enoyl-CoA <=> (S)-Hydroxyhexanoyl-CoA. (S)-Hydroxyhexanoyl-CoA <=> trans-Hex-2-enoyl-CoA + H2O (R04749, EC 4.2.1.17). Catalysed by enoyl-CoA hydratase: RR32_11140, RR32_11355, RR32_17495; 3-hydroxyacyl-CoA dehydrogenase / enoyl-CoA hydratase / 3-hydroxybutyryl-CoA epimerase: RR32_03115; 3-hydroxyacyl-CoA dehydrogenase / enoyl-CoA hydratase / 3-hydroxybutyryl-CoA epimerase / enoyl-CoA isomerase: fadB.
Step 23: (S)-Hydroxyhexanoyl-CoA <=> 3-Oxohexanoyl-CoA. (S)-Hydroxyhexanoyl-CoA + NAD+ <=> 3-Oxohexanoyl-CoA + NADH + H+ (R04748, EC 1.1.1.35). Catalysed by 3-hydroxyacyl-CoA dehydrogenase / enoyl-CoA hydratase / 3-hydroxybutyryl-CoA epimerase: RR32_03115; 3-hydroxyacyl-CoA dehydrogenase / enoyl-CoA hydratase / 3-hydroxybutyryl-CoA epimerase / enoyl-CoA isomerase: fadB.
Step 24: 3-Oxohexanoyl-CoA <=> Butanoyl-CoA + Acetyl-CoA. Acetyl-CoA + Butanoyl-CoA <=> CoA + 3-Oxohexanoyl-CoA (R01177, EC 2.3.1.16, 2.3.1.9). Catalysed by acetyl-CoA C-acetyltransferase: RR32_03120, RR32_03165, RR32_07600, RR32_09355; acetyl-CoA acyltransferase: fadA.
Step 25: Butanoyl-CoA <=> Crotonoyl-CoA. Butanoyl-CoA + FAD <=> FADH2 + Crotonoyl-CoA (R01175, EC 1.3.8.1, 1.3.8.7, 1.3.99.-). Catalysed by butyryl-CoA dehydrogenase: RR32_17500; acyl-CoA dehydrogenase: RR32_02555, RR32_08490, RR32_09790, RR32_12630; acyl-CoA dehydrogenase: RR32_05755.
Step 26: Crotonoyl-CoA <=> (S)-3-Hydroxybutanoyl-CoA. (S)-3-Hydroxybutanoyl-CoA <=> Crotonoyl-CoA + H2O (R03026, EC 4.2.1.17). Catalysed by enoyl-CoA hydratase: RR32_11140, RR32_11355, RR32_17495; 3-hydroxyacyl-CoA dehydrogenase / enoyl-CoA hydratase / 3-hydroxybutyryl-CoA epimerase: RR32_03115; 3-hydroxyacyl-CoA dehydrogenase / enoyl-CoA hydratase / 3-hydroxybutyryl-CoA epimerase / enoyl-CoA isomerase: fadB.
Step 27: (S)-3-Hydroxybutanoyl-CoA <=> Acetoacetyl-CoA. (S)-3-Hydroxybutanoyl-CoA + NAD+ <=> Acetoacetyl-CoA + NADH + H+ (R01975, EC 1.1.1.35). Catalysed by 3-hydroxyacyl-CoA dehydrogenase / enoyl-CoA hydratase / 3-hydroxybutyryl-CoA epimerase: RR32_03115; 3-hydroxyacyl-CoA dehydrogenase / enoyl-CoA hydratase / 3-hydroxybutyryl-CoA epimerase / enoyl-CoA isomerase: fadB.
Step 28: Acetoacetyl-CoA <=> Acetyl-CoA. 2 Acetyl-CoA <=> CoA + Acetoacetyl-CoA (R00238, EC 2.3.1.16, 2.3.1.9). Catalysed by acetyl-CoA C-acetyltransferase: RR32_03120, RR32_03165, RR32_07600, RR32_09355; acetyl-CoA acyltransferase: fadA.

Reaction sequence 3
Step 1: Acetyl-CoA + Oxaloacetate <=> Citrate. Citrate + CoA <=> Acetyl-CoA + H2O + Oxaloacetate (R00351, EC 2.3.3.1, 2.3.3.5). Catalysed by citrate synthase: gltA (RR32_03940); 2-methylcitrate synthase: RR32_17655.
Step 2: Citrate <=> Isocitrate. Citrate <=> cis-Aconitate + H2O (R01325, EC 4.2.1.3). Catalysed by aconitate hydratase 2 / 2-methylisocitrate dehydratase: RR32_07205; aconitate hydratase A / 2-methylisocitrate dehydratase: RR32_15380. Then: Isocitrate <=> cis-Aconitate + H2O (R01900, EC 4.2.1.3). Catalysed by aconitate hydratase 2 / 2-methylisocitrate dehydratase: RR32_07205; aconitate hydratase A / 2-methylisocitrate dehydratase: RR32_15380. Alternatively: Citrate <=> Isocitrate (R01324, EC 4.2.1.3). Catalysed by aconitate hydratase 2 / 2-methylisocitrate dehydratase: RR32_07205; aconitate hydratase A / 2-methylisocitrate dehydratase: RR32_15380.
Step 3: Isocitrate <=> 2-Oxoglutarate. Isocitrate + NADP+ <=> Oxalosuccinate + NADPH + H+ (R01899, EC 1.1.1.42). Catalysed by isocitrate dehydrogenase: RR32_05230, RR32_05240. Then: Oxalosuccinate <=> 2-Oxoglutarate + CO2 (R00268, EC 1.1.1.42). Catalysed by isocitrate dehydrogenase: RR32_05230, RR32_05240. Alternatively: Isocitrate + NADP+ <=> 2-Oxoglutarate + CO2 + NADPH + H+ (R00267, EC 1.1.1.42). Catalysed by isocitrate dehydrogenase: RR32_05230, RR32_05240.
Step 4: 2-Oxoglutarate + Enzyme N6-(lipoyl)lysine => [Dihydrolipoyllysine-residue succinyltransferase] S-succinyldihydrolipoyllysine. 2-Oxoglutarate + Thiamin diphosphate <=> 3-Carboxy-1-hydroxypropyl-ThPP + CO2 (R00621, EC 1.2.4.2). Catalysed by 2-oxoglutarate dehydrogenase E1 component: RR32_03965. Then: 3-Carboxy-1-hydroxypropyl-ThPP + Enzyme N6-(lipoyl)lysine <=> [Dihydrolipoyllysine-residue succinyltransferase] S-succinyldihydrolipoyllysine + Thiamin diphosphate (R03316, EC 1.2.4.2). Catalysed by 2-oxoglutarate dehydrogenase E1 component: RR32_03965. Alternatively: 2-Oxoglutarate + Enzyme N6-(lipoyl)lysine <=> [Dihydrolipoyllysine-residue succinyltransferase] S-succinyldihydrolipoyllysine + CO2 (R01700, EC 1.2.4.2). Catalysed by 2-oxoglutarate dehydrogenase E1 component: RR32_03965.
Step 5: [Dihydrolipoyllysine-residue succinyltransferase] S-succinyldihydrolipoyllysine => Succinyl-CoA + Enzyme N6-(dihydrolipoyl)lysine. Succinyl-CoA + Enzyme N6-(dihydrolipoyl)lysine <=> CoA + [Dihydrolipoyllysine-residue succinyltransferase] S-succinyldihydrolipoyllysine (R02570, EC 2.3.1.61). Catalysed by 2-oxoglutarate dehydrogenase E2 component (dihydrolipoamide succinyltransferase): RR32_03970.
Step 6: Enzyme N6-(dihydrolipoyl)lysine <=> Enzyme N6-(lipoyl)lysine. Enzyme N6-(dihydrolipoyl)lysine + NAD+ <=> Enzyme N6-(lipoyl)lysine + NADH + H+ (R07618, EC 1.8.1.4). Catalysed by dihydrolipoyl dehydrogenase: RR32_02730, RR32_03975, RR32_09490.
Step 7: Succinyl-CoA <=> Succinate. ATP + Succinate + CoA <=> ADP + Orthophosphate + Succinyl-CoA (R00405, EC 6.2.1.5). Catalysed by succinyl-CoA synthetase alpha subunit: RR32_03985; succinyl-CoA synthetase beta subunit: sucC (RR32_03980). Alternatively: Succinyl-CoA + Acetate <=> Acetyl-CoA + Succinate (R10343, EC 2.8.3.18). Catalysed by succinyl-CoA:acetate CoA-transferase: RR32_01375.
Step 8: Succinate <=> Fumarate. Quinone + Succinate <=> Hydroquinone + Fumarate (R02164, EC 1.3.5.1). Catalysed by succinate dehydrogenase flavoprotein subunit: RR32_03955; succinate dehydrogenase iron-sulfur subunit: sdhB (RR32_03960); succinate dehydrogenase cytochrome b subunit: RR32_03945; succinate dehydrogenase membrane anchor subunit: RR32_03950.
Step 9: Fumarate <=> (S)-Malate. (S)-Malate <=> Fumarate + H2O (R01082, EC 4.2.1.2). Catalysed by fumarate hydratase, class I: RR32_15635; fumarate hydratase, class II: RR32_07875.
Step 10: (S)-Malate <=> Oxaloacetate. (S)-Malate + NAD+ <=> Oxaloacetate + NADH + H+ (R00342, EC 1.1.1.37). Catalysed by malate dehydrogenase: RR32_02485. Alternatively: (S)-Malate + Quinone <=> Oxaloacetate + Hydroquinone (R00361, EC 1.1.5.4). Catalysed by malate dehydrogenase (quinone): RR32_13515.

Reaction sequence 4 (genes listed for only part of it)
Step 1: GTP <=> Formamidopyrimidine nucleoside triphosphate. GTP + H2O <=> Formamidopyrimidine nucleoside triphosphate (R00428, EC 3.5.4.16). Catalysed by GTP cyclohydrolase IA: RR32_05595.
Step 2: Formamidopyrimidine nucleoside triphosphate <=> 2,5-Diaminopyrimidine nucleoside triphosphate. Formamidopyrimidine nucleoside triphosphate + H2O <=> 2,5-Diaminopyrimidine nucleoside triphosphate + Formate (R05046, EC 3.5.4.16). Catalysed by GTP cyclohydrolase IA: RR32_05595.
Step 3: 2,5-Diaminopyrimidine nucleoside triphosphate <=> 2,5-Diamino-6-(5'-triphosphoryl-3',4'-trihydroxy-2'-oxopentyl)-amino-4-oxopyrimidine (R05048, EC 3.5.4.16). Catalysed by GTP cyclohydrolase IA: RR32_05595.
Step 4: 2,5-Diamino-6-(5'-triphosphoryl-3',4'-trihydroxy-2'-oxopentyl)-amino-4-oxopyrimidine <=> 7,8-Dihydroneopterin 3'-triphosphate. 7,8-Dihydroneopterin 3'-triphosphate + H2O <=> 2,5-Diamino-6-(5'-triphosphoryl-3',4'-trihydroxy-2'-oxopentyl)-amino-4-oxopyrimidine (R04639, EC 3.5.4.16). Catalysed by GTP cyclohydrolase IA: RR32_05595.
Step 5: 7,8-Dihydroneopterin 3'-triphosphate <=> Dihydroneopterin phosphate. Reaction R04638. No gene is listed for this step.
Step 6: Dihydroneopterin phosphate <=> 7,8-Dihydroneopterin. Reaction R04621. No gene is listed for this step.
  Alternative to steps 5-6: 7,8-Dihydroneopterin 3'-triphosphate <=> 7,8-Dihydroneopterin. 7,8-Dihydroneopterin 3'-triphosphate + 3 H2O <=> 7,8-Dihydroneopterin + 3 Orthophosphate (R04620, EC 3.1.3.1). Catalysed by alkaline phosphatase: RR32_18415; alkaline phosphatase D: RR32_04125.
Step 7: 7,8-Dihydroneopterin <=> 6-(Hydroxymethyl)-7,8-dihydropterin. 7,8-Dihydroneopterin <=> Glycolaldehyde + 6-(Hydroxymethyl)-7,8-dihydropterin (R03504, EC 4.1.2.25). Catalysed by 7,8-dihydroneopterin aldolase/epimerase/oxygenase: RR32_07130.
Step 8: 6-(Hydroxymethyl)-7,8-dihydropterin <=> 6-Hydroxymethyl-7,8-dihydropterin diphosphate. ATP + 6-(Hydroxymethyl)-7,8-dihydropterin <=> AMP + 6-Hydroxymethyl-7,8-dihydropterin diphosphate (R03503, EC 2.7.6.3). Catalysed by 2-amino-4-hydroxy-6-hydroxymethyldihydropteridine diphosphokinase: RR32_07135, RR32_15140.
Step 9: From the product of step 7: 6-(Hydroxymethyl)-7,8-dihydropterin <=> Dihydropteroate. 6-(Hydroxymethyl)-7,8-dihydropterin + 4-Aminobenzoate <=> Dihydropteroate + H2O (R03066, EC 2.5.1.15). Catalysed by dihydropteroate synthase: folP (RR32_04105).
Step 10: From the product of step 8: 6-Hydroxymethyl-7,8-dihydropterin diphosphate <=> Dihydropteroate. 6-Hydroxymethyl-7,8-dihydropterin diphosphate + 4-Aminobenzoate <=> Diphosphate + Dihydropteroate (R03067, EC 2.5.1.15). Catalysed by dihydropteroate synthase: folP.
Step 11: Dihydropteroate <=> Dihydrofolate. ATP + Dihydropteroate + L-Glutamate <=> ADP + Orthophosphate + Dihydrofolate (R02237, EC 6.3.2.12, 6.3.2.17). Catalysed by dihydrofolate synthase / folylpolyglutamate synthase: RR32_03050.
Step 12: Dihydrofolate <=> Tetrahydrofolate. Tetrahydrofolate + NAD+ <=> Dihydrofolate + NADH + H+ (R00936, EC 1.5.1.3). Catalysed by dihydrofolate reductase: RR32_15755. Alternatively: Tetrahydrofolate + NADP+ <=> Dihydrofolate + NADPH + H+ (R00939, EC 1.5.1.3). Catalysed by dihydrofolate reductase: RR32_15755.

Reaction sequence 5
Step 1: 5-Phospho-alpha-D-ribose 1-diphosphate + L-Glutamine <=> 5-Phosphoribosylamine. 5-Phosphoribosylamine + Diphosphate + L-Glutamate <=> L-Glutamine + 5-Phospho-alpha-D-ribose 1-diphosphate + H2O (R01072, EC 2.4.2.14). Catalysed by amidophosphoribosyltransferase: RR32_06370.
Step 2: 5-Phosphoribosylamine <=> 5'-Phosphoribosylglycinamide. ATP + 5-Phosphoribosylamine + Glycine <=> ADP + Orthophosphate + 5'-Phosphoribosylglycinamide (R04144, EC 6.3.4.13). Catalysed by phosphoribosylamine---glycine ligase: RR32_06895.
Step 3: 5'-Phosphoribosylglycinamide <=> 5'-Phosphoribosyl-N-formylglycinamide. 10-Formyltetrahydrofolate + 5'-Phosphoribosylglycinamide <=> Tetrahydrofolate + 5'-Phosphoribosyl-N-formylglycinamide (R04325, EC 2.1.2.2). Catalysed by phosphoribosylglycinamide formyltransferase 1: RR32_04750. Alternatively: Formate + ATP + 5'-Phosphoribosylglycinamide <=> ADP + Orthophosphate + 5'-Phosphoribosyl-N-formylglycinamide (R06974, EC 6.3.1.21). Catalysed by phosphoribosylglycinamide formyltransferase 2: RR32_10560.
Step 4: 5'-Phosphoribosyl-N-formylglycinamide <=> 2-(Formamido)-N1-(5'-phosphoribosyl)acetamidine. ATP + 5'-Phosphoribosyl-N-formylglycinamide + L-Glutamine + H2O <=> ADP + Orthophosphate + 2-(Formamido)-N1-(5'-phosphoribosyl)acetamidine + L-Glutamate (R04463, EC 6.3.5.3). Catalysed by phosphoribosylformylglycinamidine synthase: RR32_04860.
Step 5: 2-(Formamido)-N1-(5'-phosphoribosyl)acetamidine <=> Aminoimidazole ribotide. ATP + 2-(Formamido)-N1-(5'-phosphoribosyl)acetamidine <=> ADP + Orthophosphate + Aminoimidazole ribotide (R04208, EC 6.3.3.1). Catalysed by phosphoribosylformylglycinamidine cyclo-ligase: RR32_04755.
Step 6: Aminoimidazole ribotide <=> 5-Carboxyamino-1-(5-phospho-D-ribosyl)imidazole. ATP + Aminoimidazole ribotide + HCO3- <=> ADP + Orthophosphate + 5-Carboxyamino-1-(5-phospho-D-ribosyl)imidazole (R07404, EC 6.3.4.18). Catalysed by 5-(carboxyamino)imidazole ribonucleotide synthase: RR32_18050.
Step 7: 5-Carboxyamino-1-(5-phospho-D-ribosyl)imidazole <=> 1-(5-Phospho-D-ribosyl)-5-amino-4-imidazolecarboxylate (R07405, EC 5.4.99.18). Catalysed by 5-(carboxyamino)imidazole ribonucleotide mutase: RR32_18055.

This pathway is Metabolic pathways - Acinetobacter nosocomialis.
KEGG pathway ano01100
Class: Pathway map
